Biotin metabolism in Staphylococcus aureus subsp aureus IS 3
Subsystem of AGORA2 Staphylococcus aureus subsp aureus IS 3, a genome-scale metabolic model of Staphylococcus aureus subsp aureus IS 3, version 2.01. It holds 4 reactions and 5 genes.

1. 8-amino-7-oxononanoate synthase (AOXSr), EC 2.3.1.47
   L-alanine + H+ + Pimeloyl-CoA ⇌ 8-Amino-7-oxononanoate + CO2 + CoA  (cytosol)

2. adenosylmethionine-8-amino-7-oxononanoate transaminase (AMAOTr), EC 2.6.1.62
   8-Amino-7-oxononanoate + S-Adenosyl-L-methionine ⇌ S-Adenosyl-4-methylthio-2-oxobutanoate + 7,8-Diaminononanoate  (cytosol)
   Genes: 904775.3.1468.peg

3. biotin-carboxyl-carrier-protein:carbon-dioxide ligase (ADP-forming) (BTNCLi)
   Holocarboxylase (biotin covalent bound to Lys residue of apoC) + ATP + Bicarbonate → ADP + Carboxybiotin-carboxyl-carrier protein + H+ + phosphate  (cytosol)
   Genes: IS3_RS17315 and unknown gene and IS3_RS16930 and IS3_RS17310

4. Biotin synthase (BTS4), EC 2.8.1.6
   S-Adenosyl-L-methionine + Dethiobiotin + Sulfur → Biotin + 5-Deoxyadenosine + H+ + L-methionine  (cytosol)
   Genes: 904775.3.1469.peg